Model Exported from COBRA Toolbox (hzauzqy/Exogenous-Nutrients): Fructose and mannose metabolism
Organism: Pseudomonas aeruginosa PAO1
8 reactions and 10 genes.
The model file names no subsystems; reactions are grouped by the subsystem or pathway that their identifiers have in BiGG, VMH, KEGG or MetaCyc, so a group may be only a fragment of its pathway.

1. D-Mannitol:NAD+ 2-oxidoreductase (rxn00629), EC 1.1.1.11, 1.1.1.67
   NAD + D-Mannitol ⇌ NADH + H+ + D-Fructose  (cytosol)
   Genes: mtlD

2. GDP-6-deoxy-D-mannose:NADP+ 4-oxidoreductase (rxn02440), EC 1.1.1.135, 1.1.1.187, 1.1.1.271, 1.1.1.281, 2.6.1.102, 4.2.1.47
   NADP + GDP-D-rhamnose ⇌ NADPH + H+ + GDP-4-dehydro-D-rhamnose  (cytosol)
   Genes: rmd

3. L-Fuculose-1-phosphate lactaldehyde-lyase (rxn01620), EC 4.1.2.17
   L-Fuculose1-phosphate ⇌ Glycerone-phosphate + L-Lactaldehyde  (cytosol)
   Genes: PA1683

4. ATP:D-fructose-1-phosphate 6-phosphotransferase (rxn01492), EC 2.7.1.56
   ATP + D-fructose-1-phosphate ⇌ ADP + D-fructose-1,6-bisphosphate  (cytosol)
   Genes: fruK

5. D-Mannose 6-phosphate 1,6-phosphomutase (rxn01329), EC 5.4.2.8
   D-mannose-6-phosphate ⇌ D-Mannose1-phosphate  (cytosol)
   Genes: algC

6. GDP:D-mannose-1-phosphate guanylyltransferase (rxn00640), EC 2.7.7.22
   GDP + D-Mannose1-phosphate ⇌ Phosphate + H+ + GDP-mannose  (cytosol)
   Genes: wbpW or pslB or algA

7. GDP-D-mannose:NAD+ 6-oxidoreductase (rxn00638), EC 1.1.1.132
   H2O + 2 NAD + GDP-mannose ⇌ 2 NADH + 3 H+ + GDP-D-mannuronate  (cytosol)
   Genes: algD

8. GDPmannose 4,6-hydro-lyase (rxn00642), EC 4.2.1.47
   GDP-mannose → H2O + GDP-4-dehydro-D-rhamnose  (cytosol)
   Genes: gmd